# Biosynthesis of cofactors - Cupriavidus sp. Agwp_2 (part 2 of 2)
KEGG pathway cupa01240
Organism: Cupriavidus sp. Agwp_2 (Prokaryotes > Bacteria > Betaproteobacteria > Cupriavidus)
The steps and any description are KEGG's general ones. This genome's genes are matched to them by orthology.

[Riboflavin biosynthesis, plants and bacteria, GTP => riboflavin/FMN/FAD (module M00125, partly present)]
(1) GTP => 2,5-Diamino-6-(5-phospho-D-ribosylamino)pyrimidin-4(3H)-one. GTP + 4 H2O <=> Formate + 2,5-Diamino-6-(5-phospho-D-ribosylamino)pyrimidin-4(3H)-one + 2 Orthophosphate (R00425, EC 3.5.4.25). Catalysed by GTP cyclohydrolase II: ribA (LPA45_18100); 3,4-dihydroxy 2-butanone 4-phosphate synthase / GTP cyclohydrolase II: ribB (LPA45_13135), LPA45_24110.
(2) 2,5-Diamino-6-(5-phospho-D-ribosylamino)pyrimidin-4(3H)-one => 5-Amino-6-(5'-phosphoribosylamino)uracil. 2,5-Diamino-6-(5-phospho-D-ribosylamino)pyrimidin-4(3H)-one + H2O <=> 5-Amino-6-(5'-phosphoribosylamino)uracil + Ammonia (R03459, EC 3.5.4.26). Catalysed by diaminohydroxyphosphoribosylaminopyrimidine deaminase / 5-amino-6-(5-phosphoribosylamino)uracil reductase: ribD (LPA45_13125).
(3) 5-Amino-6-(5'-phosphoribosylamino)uracil => 5-Amino-6-(5'-phospho-D-ribitylamino)uracil. 5-Amino-6-(5'-phospho-D-ribitylamino)uracil + NADP+ <=> 5-Amino-6-(5'-phosphoribosylamino)uracil + NADPH + H+ (R03458, EC 1.1.1.193). Catalysed by diaminohydroxyphosphoribosylaminopyrimidine deaminase / 5-amino-6-(5-phosphoribosylamino)uracil reductase: ribD.
(4) 5-Amino-6-(5'-phospho-D-ribitylamino)uracil => 5-Amino-6-(1-D-ribitylamino)uracil. Reaction R07280. No gene is listed for this step.
(5) New starting compound: D-Ribulose 5-phosphate => L-3,4-Dihydroxybutan-2-one 4-phosphate. D-Ribulose 5-phosphate <=> L-3,4-Dihydroxybutan-2-one 4-phosphate + Formate (R07281, EC 4.1.99.12). Catalysed by 3,4-dihydroxy 2-butanone 4-phosphate synthase / GTP cyclohydrolase II: ribB, LPA45_24110.
(6) 5-Amino-6-(1-D-ribitylamino)uracil + L-3,4-Dihydroxybutan-2-one 4-phosphate => 6,7-Dimethyl-8-(D-ribityl)lumazine. 5-Amino-6-(1-D-ribitylamino)uracil + L-3,4-Dihydroxybutan-2-one 4-phosphate <=> 6,7-Dimethyl-8-(D-ribityl)lumazine + 2 H2O + Orthophosphate (R04457, EC 2.5.1.78). Catalysed by 6,7-dimethyl-8-ribityllumazine synthase: ribH (LPA45_13140).
(7) 6,7-Dimethyl-8-(D-ribityl)lumazine => Riboflavin. 2 6,7-Dimethyl-8-(D-ribityl)lumazine <=> Riboflavin + 5-Amino-6-(1-D-ribitylamino)uracil (R00066, EC 2.5.1.9). Catalysed by riboflavin synthase: LPA45_13130.
(8) Riboflavin => FMN. ATP + Riboflavin <=> ADP + FMN (R00549, EC 2.7.1.26). Catalysed by riboflavin kinase / FMN adenylyltransferase: LPA45_14100.
(9) FMN => FAD. ATP + FMN <=> Diphosphate + FAD (R00161, EC 2.7.7.2). Catalysed by riboflavin kinase / FMN adenylyltransferase: LPA45_14100.

[Ubiquinone biosynthesis, prokaryotes, chorismate (+ polyprenyl-PP) => ubiquinol (module M00117, partly present)]
(1) Chorismate <=> 4-Hydroxybenzoate. Reaction R01302 (LPA45_14700), as in step 1 of module M00989.
(2) 4-Hydroxybenzoate + all-trans-Polyprenyl diphosphate => 4-Hydroxy-3-polyprenylbenzoate. Reaction R05000 (ubiA), as in step 2 of module M00989.
(3) 4-Hydroxy-3-polyprenylbenzoate => 2-Polyprenylphenol. Reaction R04985 (ubiD, LPA45_15775), as in step 3 of module M00989.
(4) 2-Polyprenylphenol => 2-Polyprenyl-6-hydroxyphenol. Reaction R08768. No gene is listed for this step.
(5) 2-Polyprenyl-6-hydroxyphenol => 2-Polyprenyl-6-methoxyphenol. Reaction R08769 (ubiG), as in step 5 of module M00989.
(6) 2-Polyprenyl-6-methoxyphenol => 2-Methoxy-6-all-trans-polyprenyl-1,4-benzoquinol. 2-Polyprenyl-6-methoxyphenol + Oxygen <=> 2-Methoxy-6-all-trans-polyprenyl-1,4-benzoquinol + H2O (R12658, EC 1.14.13.-). Catalysed by 2-octaprenyl-6-methoxyphenol hydroxylase: LPA45_02380.
(7) 2-Methoxy-6-all-trans-polyprenyl-1,4-benzoquinol => 5-Methoxy-2-methyl-3-(all-trans-polyprenyl)benzene-1,4-diol. Reaction R09737 (ubiE), as in step 7 of module M00989.
(8) 5-Methoxy-2-methyl-3-(all-trans-polyprenyl)benzene-1,4-diol => 3-Demethylubiquinol. 5-Methoxy-2-methyl-3-(all-trans-polyprenyl)benzene-1,4-diol + Reduced acceptor + Oxygen <=> 3-Demethylubiquinol + Acceptor + H2O (R12067, EC 1.14.99.60). Catalysed by 3-demethoxyubiquinol 3-hydroxylase: coq7 (LPA45_15340).
(9) 3-Demethylubiquinol => Ubiquinol. Reaction R12657 (ubiG), as in step 9 of module M00989.

[De novo pyrimidine biosynthesis, glutamine (+ PRPP) => UMP (module M00051, partly present)]
(1) L-Glutamine => Carbamoyl phosphate. 2 ATP + L-Glutamine + HCO3- + H2O <=> 2 ADP + Orthophosphate + L-Glutamate + Carbamoyl phosphate (R00575, EC 6.3.5.5). Catalysed by carbamoyl-phosphate synthase large subunit: carB (LPA45_11330); carbamoyl-phosphate synthase small subunit: carA (LPA45_11340).
(2) Carbamoyl phosphate => N-Carbamoyl-L-aspartate. Carbamoyl phosphate + L-Aspartate <=> Orthophosphate + N-Carbamoyl-L-aspartate (R01397, EC 2.1.3.2). Catalysed by aspartate carbamoyltransferase catalytic subunit: LPA45_13465.
(3) N-Carbamoyl-L-aspartate => (S)-Dihydroorotate. (S)-Dihydroorotate + H2O <=> N-Carbamoyl-L-aspartate (R01993, EC 3.5.2.3). Catalysed by dihydroorotase: pyrC (LPA45_02245), LPA45_13460.
(4) (S)-Dihydroorotate => Orotate. (S)-Dihydroorotate + Quinone <=> Orotate + Hydroquinone (R01868, EC 1.3.5.2). Catalysed by dihydroorotate dehydrogenase: LPA45_06305.
(5) Orotate + 5-Phospho-alpha-D-ribose 1-diphosphate => Orotidine 5'-phosphate. Orotidine 5'-phosphate + Diphosphate <=> Orotate + 5-Phospho-alpha-D-ribose 1-diphosphate (R01870, EC 2.4.2.10). Catalysed by orotate phosphoribosyltransferase: pyrE (LPA45_00905).
(6) Orotidine 5'-phosphate => UMP. Orotidine 5'-phosphate <=> UMP + CO2 (R00965, EC 4.1.1.23). Catalysed by orotidine-5'-phosphate decarboxylase: pyrF (LPA45_14660).

[NAD biosynthesis, tryptophan => quinolinate => NAD (module M00912, partly present)]
(1) L-Tryptophan => L-Formylkynurenine. L-Tryptophan + Oxygen <=> L-Formylkynurenine (R00678, EC 1.13.11.11). Catalysed by tryptophan 2,3-dioxygenase: kynA (LPA45_12965).
(2) L-Formylkynurenine => L-Kynurenine. L-Formylkynurenine + H2O <=> Formate + L-Kynurenine (R01959, EC 3.5.1.9). Catalysed by arylformamidase: kynB (LPA45_12955).
(3) L-Kynurenine => 3-Hydroxy-L-kynurenine. Reaction R01960. No gene is listed for this step.
(4) 3-Hydroxy-L-kynurenine => 3-Hydroxyanthranilate. 3-Hydroxy-L-kynurenine + H2O <=> 3-Hydroxyanthranilate + L-Alanine (R02668, EC 3.7.1.3). Catalysed by kynureninase: kynU (LPA45_12960).
(5) 3-Hydroxyanthranilate => 2-Amino-3-carboxymuconate semialdehyde. Reaction R02665. No gene is listed for this step.
(6) 2-Amino-3-carboxymuconate semialdehyde => Quinolinate. Quinolinate + H2O <=> 2-Amino-3-carboxymuconate semialdehyde (R04293). Non-enzymatic.
(7) Quinolinate => Nicotinate D-ribonucleotide. Reaction R03348 (nadC), as in step 3 of module M00115.
(8) Nicotinate D-ribonucleotide => Deamino-NAD+. Reaction R03005 (LPA45_04130), as in step 4 of module M00115.
(9) Deamino-NAD+ => NAD+. Reaction R00257 (LPA45_03650), as in step 5 of module M00115.

[Thiamine biosynthesis, prokaryotes, AIR (+ DXP/glycine) => TMP/TPP (module M00895, partly present)]
(1) Sulfur-carrier protein => Adenylyl-[sulfur-carrier protein]. Reaction R07459. No gene is listed for this step.
(2) Adenylyl-[sulfur-carrier protein] => Thiocarboxy-[sulfur-carrier protein]. Reaction R07461. No gene is listed for this step.
(3) New starting compound: Glycine => Iminoglycine. Glycine + Oxygen <=> Iminoglycine + Hydrogen peroxide (R07463, EC 1.4.3.19). Catalysed by glycine oxidase: LPA45_00960.
(4) 1-Deoxy-D-xylulose 5-phosphate + Iminoglycine + Thiocarboxy-[sulfur-carrier protein] => 2-[(2R,5Z)-2-Carboxy-4-methylthiazol-5(2H)-ylidene]ethyl phosphate. 1-Deoxy-D-xylulose 5-phosphate + Iminoglycine + Thiocarboxy-[sulfur-carrier protein] <=> 2-[(2R,5Z)-2-Carboxy-4-methylthiazol-5(2H)-ylidene]ethyl phosphate + Sulfur-carrier protein + 2 H2O (R10247, EC 2.8.1.10). Catalysed by thiazole synthase: LPA45_00970.
(5) 2-[(2R,5Z)-2-Carboxy-4-methylthiazol-5(2H)-ylidene]ethyl phosphate => 2-(2-Carboxy-4-methylthiazol-5-yl)ethyl phosphate. Reaction R09977. No gene is listed for this step.
(6) New starting compound: Aminoimidazole ribotide => 4-Amino-2-methyl-5-(phosphooxymethyl)pyrimidine. Aminoimidazole ribotide + S-Adenosyl-L-methionine <=> 4-Amino-2-methyl-5-(phosphooxymethyl)pyrimidine + 5'-Deoxyadenosine + L-Methionine + Formate + CO (R03472, EC 4.1.99.17). Catalysed by phosphomethylpyrimidine synthase: thiC (LPA45_00955).
(7) 4-Amino-2-methyl-5-(phosphooxymethyl)pyrimidine => 4-Amino-5-hydroxymethyl-2-methylpyrimidine diphosphate. ATP + 4-Amino-2-methyl-5-(phosphooxymethyl)pyrimidine <=> ADP + 4-Amino-5-hydroxymethyl-2-methylpyrimidine diphosphate (R04509, EC 2.7.4.7). Catalysed by hydroxymethylpyrimidine/phosphomethylpyrimidine kinase: thiD (LPA45_00990).
(8) 4-Amino-5-hydroxymethyl-2-methylpyrimidine diphosphate + 2-(2-Carboxy-4-methylthiazol-5-yl)ethyl phosphate => Thiamin monophosphate. 4-Amino-5-hydroxymethyl-2-methylpyrimidine diphosphate + 2-(2-Carboxy-4-methylthiazol-5-yl)ethyl phosphate <=> Thiamin monophosphate + Diphosphate + CO2 (R10712, EC 2.5.1.3). Catalysed by thiamine-phosphate pyrophosphorylase: LPA45_00975.
(9) Thiamin monophosphate => Thiamin diphosphate. ATP + Thiamin monophosphate <=> ADP + Thiamin diphosphate (R00617, EC 2.7.4.16). Catalysed by thiamine-monophosphate kinase: thiL (LPA45_14645).

[Coenzyme A biosynthesis, pantothenate => CoA (module M00120, partly present)]
(1) Pantothenate => D-4'-Phosphopantothenate. ATP + Pantothenate <=> ADP + D-4'-Phosphopantothenate (R03018, EC 2.7.1.33). Catalysed by type III pantothenate kinase: LPA45_00470.
(2) D-4'-Phosphopantothenate => (R)-4'-Phosphopantothenoyl-L-cysteine. CTP + D-4'-Phosphopantothenate + L-Cysteine <=> CMP + Diphosphate + (R)-4'-Phosphopantothenoyl-L-cysteine (R04231, EC 6.3.2.5). Catalysed by phosphopantothenoylcysteine decarboxylase / phosphopantothenate---cysteine ligase: coaBC (LPA45_14115).
(3) (R)-4'-Phosphopantothenoyl-L-cysteine => Pantetheine 4'-phosphate. (R)-4'-Phosphopantothenoyl-L-cysteine <=> Pantetheine 4'-phosphate + CO2 (R03269, EC 4.1.1.36). Catalysed by phosphopantothenoylcysteine decarboxylase / phosphopantothenate---cysteine ligase: coaBC.
(4) Pantetheine 4'-phosphate => Dephospho-CoA. ATP + Pantetheine 4'-phosphate <=> Diphosphate + Dephospho-CoA (R03035, EC 2.7.7.3). Catalysed by pantetheine-phosphate adenylyltransferase: coaD (LPA45_01630).
(5) Dephospho-CoA => CoA. ATP + Dephospho-CoA <=> ADP + CoA (R00130, EC 2.7.1.24). Catalysed by dephospho-CoA kinase: coaE (LPA45_15210).

[Pyridoxal phosphate biosynthesis, erythrose-4P => pyridoxal-P (module M00124, partly present)]
(1) D-Erythrose 4-phosphate <=> 4-Phospho-D-erythronate. Reaction R01825. No gene is listed for this step.
(2) 4-Phospho-D-erythronate <=> 2-Oxo-3-hydroxy-4-phosphobutanoate. Reaction R04210. No gene is listed for this step.
(3) 2-Oxo-3-hydroxy-4-phosphobutanoate <=> O-Phospho-4-hydroxy-L-threonine. O-Phospho-4-hydroxy-L-threonine + 2-Oxoglutarate <=> 2-Oxo-3-hydroxy-4-phosphobutanoate + L-Glutamate (R05085, EC 2.6.1.52). Catalysed by phosphoserine aminotransferase: serC (LPA45_03865).
(4) O-Phospho-4-hydroxy-L-threonine => 2-Amino-3-oxo-4-phosphonooxybutyrate. O-Phospho-4-hydroxy-L-threonine + NAD+ <=> 2-Amino-3-oxo-4-phosphonooxybutyrate + NADH + H+ (R05681, EC 1.1.1.262). Catalysed by 4-hydroxythreonine-4-phosphate dehydrogenase: pdxA (LPA45_02425), LPA45_25260.
(5) 2-Amino-3-oxo-4-phosphonooxybutyrate => 3-Amino-2-oxopropyl phosphate. 2-Amino-3-oxo-4-phosphonooxybutyrate <=> 3-Amino-2-oxopropyl phosphate + CO2 (R07406, EC 1.1.1.262). Catalysed by 4-hydroxythreonine-4-phosphate dehydrogenase: pdxA, LPA45_25260.
(6) 3-Amino-2-oxopropyl phosphate => Pyridoxine phosphate. 3-Amino-2-oxopropyl phosphate + 1-Deoxy-D-xylulose 5-phosphate <=> Pyridoxine phosphate + Orthophosphate + 2 H2O (R05838, EC 2.6.99.2). Catalysed by pyridoxine 5-phosphate synthase: pdxJ (LPA45_11745).
(7) Pyridoxine phosphate => Pyridoxal phosphate. Pyridoxine phosphate + Oxygen <=> Hydrogen peroxide + Pyridoxal phosphate (R00278, EC 1.4.3.5). Catalysed by pyridoxamine 5'-phosphate oxidase: pdxH (LPA45_12900).

[Pantothenate biosynthesis, valine/L-aspartate => pantothenate (module M00119, partly present)]
(1) L-Valine <=> 3-Methyl-2-oxobutanoic acid. L-Valine + 2-Oxoglutarate <=> 3-Methyl-2-oxobutanoic acid + L-Glutamate (R01214, EC 2.6.1.42). Catalysed by branched-chain amino acid aminotransferase: LPA45_02715.
(2) 3-Methyl-2-oxobutanoic acid => 2-Dehydropantoate. 5,10-Methylenetetrahydrofolate + 3-Methyl-2-oxobutanoic acid + H2O <=> Tetrahydrofolate + 2-Dehydropantoate (R01226, EC 2.1.2.11). Catalysed by 3-methyl-2-oxobutanoate hydroxymethyltransferase: panB (LPA45_14300).
(3) 2-Dehydropantoate => (R)-Pantoate. (R)-Pantoate + NADP+ <=> 2-Dehydropantoate + NADPH + H+ (R02472, EC 1.1.1.169). Catalysed by 2-dehydropantoate 2-reductase: LPA45_07935, LPA45_29940.
(4) New starting compound: L-Aspartate => beta-Alanine. Reaction R00489. No gene is listed for this step.
(5) (R)-Pantoate + beta-Alanine => Pantothenate. ATP + (R)-Pantoate + beta-Alanine <=> AMP + Diphosphate + Pantothenate (R02473, EC 6.3.2.1). Catalysed by pantoate--beta-alanine ligase: panC (LPA45_13655).

[C1-unit interconversion, prokaryotes (module M00140, partly present)]
(1) Tetrahydrofolate => 5,10-Methylenetetrahydrofolate. 5,10-Methylenetetrahydrofolate + Glycine + H2O <=> Tetrahydrofolate + L-Serine (R00945, EC 2.1.2.1). Catalysed by glycine hydroxymethyltransferase: LPA45_13055.
(2) 5,10-Methylenetetrahydrofolate <=> 5,10-Methenyltetrahydrofolate. 5,10-Methylenetetrahydrofolate + NADP+ <=> 5,10-Methenyltetrahydrofolate + NADPH (R01220, EC 1.5.1.5). Catalysed by methylenetetrahydrofolate dehydrogenase (NADP+) / methenyltetrahydrofolate cyclohydrolase: folD (LPA45_06165).
(3) 5,10-Methenyltetrahydrofolate <=> 10-Formyltetrahydrofolate. 5,10-Methenyltetrahydrofolate + H2O <=> 10-Formyltetrahydrofolate + H+ (R01655, EC 3.5.4.9). Catalysed by methylenetetrahydrofolate dehydrogenase (NADP+) / methenyltetrahydrofolate cyclohydrolase: folD.
(4) 10-Formyltetrahydrofolate => Tetrahydrofolate. Reaction R00943. No gene is listed for this step.

[Further reactions]
Uroporphyrinogen III => Precorrin 2. 2 S-Adenosyl-L-methionine + Uroporphyrinogen III <=> 2 S-Adenosyl-L-homocysteine + Precorrin 2 (R03194, EC 2.1.1.107). Catalysed by uroporphyrin-III C-methyltransferase: cobA (LPA45_13840), cobA (LPA45_27980).
Sirohydrochlorin => Cobalt-sirohydrochlorin. Sirohydrochlorin + Cobalt ion <=> Cobalt-sirohydrochlorin + 2 H+ (R05807, EC 4.99.1.3). Catalysed by sirohydrochlorin cobaltochelatase: LPA45_13835.
Hydrogenobyrinate a,c diamide => Cob(II)yrinate a,c diamide. Hydrogenobyrinate a,c diamide + Cobalt ion + ATP + H2O <=> Cob(II)yrinate a,c diamide + Orthophosphate + ADP + H+ (R05227, EC 6.6.1.2). Catalysed by cobaltochelatase CobS: LPA45_29375; cobaltochelatase CobT: LPA45_29380.
Demethylmenaquinol => Menaquinol. Demethylmenaquinol + S-Adenosyl-L-methionine <=> Menaquinol + S-Adenosyl-L-homocysteine (R09736, EC 2.1.1.163). Catalysed by demethylmenaquinone methyltransferase / 2-methoxy-6-polyprenyl-1,4-benzoquinol methylase: ubiE.
Coproporphyrin III => Fe-coproporphyrin III. Fe-coproporphyrin III + 2 H+ <=> Coproporphyrin III + Fe2+ (R11329, EC 4.99.1.9). Catalysed by protoporphyrin/coproporphyrin ferrochelatase: hemH.
D-Glucose 1-phosphate => UDP-glucose. UTP + D-Glucose 1-phosphate <=> Diphosphate + UDP-glucose (R00289, EC 2.7.7.9). Catalysed by UTP--glucose-1-phosphate uridylyltransferase: galU (LPA45_12680).
UDP-glucose => UDP-glucuronate. UDP-glucose + H2O + 2 NAD+ <=> UDP-glucuronate + 2 NADH + 2 H+ (R00286, EC 1.1.1.22). Catalysed by UDPglucose 6-dehydrogenase: LPA45_03920.
3-Aminopropanal => beta-Alanine. 3-Aminopropanal + NAD+ + H2O <=> beta-Alanine + NADH + H+ (R00904, EC 1.2.1.3). Catalysed by aldehyde dehydrogenase (NAD+): LPA45_03630, LPA45_08260, LPA45_08830, LPA45_18325.
8-Amino-7-(carboxyamino)nonanoate => Dethiobiotin. 8-Amino-7-(carboxyamino)nonanoate + ATP <=> Dethiobiotin + ADP + Orthophosphate (R12934, EC 6.3.3.3). Catalysed by dethiobiotin synthetase: bioD.
Siroheme => 12,18-Didecarboxysiroheme. Siroheme <=> 12,18-Didecarboxysiroheme + 2 CO2 (R12000, EC 4.1.1.111). Catalysed by siroheme decarboxylase: LPA45_27995, LPA45_28000, LPA45_28005.
Chorismate => 4-Amino-4-deoxychorismate. Chorismate + L-Glutamine <=> 4-Amino-4-deoxychorismate + L-Glutamate (R01716, EC 2.6.1.85). Catalysed by para-aminobenzoate synthetase / 4-amino-4-deoxychorismate lyase: LPA45_14315.
4-Amino-4-deoxychorismate => 4-Aminobenzoate. 4-Amino-4-deoxychorismate <=> 4-Aminobenzoate + Pyruvate (R05553, EC 4.1.3.38). Catalysed by para-aminobenzoate synthetase / 4-amino-4-deoxychorismate lyase: LPA45_14315.
Phylloquinone => Phylloquinol. Phylloquinone + NADH + H+ <=> Phylloquinol + NAD+ (R03816, EC 1.6.5.2). Catalysed by NAD(P)H dehydrogenase (quinone): LPA45_27825; NAD(P)H dehydrogenase (quinone): wrbA (LPA45_05860), wrbA (LPA45_22570), LPA45_28625.
Heme => Heme O. Heme + H2O + trans,trans-Farnesyl diphosphate <=> Heme O + Diphosphate (R07411, EC 2.5.1.141). Catalysed by heme o synthase: cyoE (LPA45_01555).
Heme O => Heme A. Heme O + H2O + 2 Acceptor <=> Heme A + 2 Reduced acceptor (R07412, EC 1.17.99.9). Catalysed by heme a synthase: LPA45_01550.
GTP => 7,8-Dihydroneopterin 3'-triphosphate. GTP + H2O <=> 7,8-Dihydroneopterin 3'-triphosphate + Formate (R00424, EC 3.5.4.16). Catalysed by GTP cyclohydrolase IA: LPA45_28960; GTP cyclohydrolase IB: folE2.
7,8-Dihydroneopterin 3'-triphosphate => 6-Pyruvoyltetrahydropterin. 7,8-Dihydroneopterin 3'-triphosphate <=> 6-Pyruvoyltetrahydropterin + Triphosphate (R04286, EC 4.2.3.12). Catalysed by 6-pyruvoyltetrahydropterin/6-carboxytetrahydropterin synthase: LPA45_08855.
4-Methyl-5-(2-phosphooxyethyl)thiazole + 4-Amino-5-hydroxymethyl-2-methylpyrimidine diphosphate => Thiamin monophosphate. 4-Amino-5-hydroxymethyl-2-methylpyrimidine diphosphate + 4-Methyl-5-(2-phosphooxyethyl)thiazole <=> Diphosphate + Thiamin monophosphate (R03223, EC 2.5.1.3). Catalysed by thiamine-phosphate pyrophosphorylase: LPA45_00975.
Menaquinone => Menaquinol. Menaquinone + H+ + NADH <=> Menaquinol + NAD+ (R02964, EC 1.6.5.2). Catalysed by NAD(P)H dehydrogenase (quinone): LPA45_27825; NAD(P)H dehydrogenase (quinone): wrbA, LPA45_28625.
NAD+ => NADP+. ATP + NAD+ <=> ADP + NADP+ (R00104, EC 2.7.1.23). Catalysed by NAD+ kinase: LPA45_05185.
Dihydrofolate <=> Folate. Dihydrofolate + NAD+ <=> Folate + NADH + H+ (R02235, EC 1.5.1.3). Catalysed by dihydrofolate reductase: LPA45_12450.
Folate => Tetrahydrofolate. Tetrahydrofolate + 2 NAD+ <=> Folate + 2 NADH + 2 H+ (R00937, EC 1.5.1.3). Catalysed by dihydrofolate reductase: LPA45_12450.
Tetrahydrofolate <=> THF-L-glutamate. ATP + Tetrahydrofolate + L-Glutamate <=> ADP + Orthophosphate + THF-L-glutamate (R00942, EC 6.3.2.17). Catalysed by dihydrofolate synthase / folylpolyglutamate synthase: folC.
Folate => Tetrahydrofolate. Tetrahydrofolate + 2 NADP+ <=> Folate + 2 NADPH + 2 H+ (R00940, EC 1.5.1.3). Catalysed by dihydrofolate reductase: LPA45_12450.
Dihydrofolate <=> Folate. Dihydrofolate + NADP+ <=> Folate + NADPH + H+ (R02236, EC 1.5.1.3). Catalysed by dihydrofolate reductase: LPA45_12450.
4-Amino-5-hydroxymethyl-2-methylpyrimidine => 4-Amino-2-methyl-5-(phosphooxymethyl)pyrimidine. ATP + 4-Amino-5-hydroxymethyl-2-methylpyrimidine <=> ADP + 4-Amino-2-methyl-5-(phosphooxymethyl)pyrimidine (R03471, EC 2.7.1.49). Catalysed by hydroxymethylpyrimidine/phosphomethylpyrimidine kinase: thiD.
Enzyme N6-(dihydrolipoyl)lysine <=> Enzyme N6-(lipoyl)lysine. Enzyme N6-(dihydrolipoyl)lysine + NAD+ <=> Enzyme N6-(lipoyl)lysine + NADH + H+ (R07618, EC 1.8.1.4). Catalysed by dihydrolipoyl dehydrogenase: lpdA (LPA45_06200), lpdA (LPA45_10640), LPA45_21570.
L-Methionine => S-Adenosyl-L-methionine. Orthophosphate + Diphosphate + S-Adenosyl-L-methionine <=> ATP + L-Methionine + H2O (R00177, EC 2.5.1.6). Catalysed by S-adenosylmethionine synthetase: metK (LPA45_00935), LPA45_32140.
Nicotinamide => Nicotinate. Nicotinamide + H2O <=> Nicotinate + Ammonia (R01268, EC 3.5.1.19). Catalysed by nicotinamidase/pyrazinamidase: pncA (LPA45_06845).
Nicotinate => Nicotinate D-ribonucleotide. Nicotinate D-ribonucleotide + Diphosphate + ADP + Orthophosphate <=> Nicotinate + 5-Phospho-alpha-D-ribose 1-diphosphate + ATP + H2O + H+ (R01724, EC 6.3.4.21). Catalysed by nicotinate phosphoribosyltransferase: pncB (LPA45_11925).
Cob(I)alamin => Cobamide coenzyme. ATP + Cob(I)alamin <=> Triphosphate + Cobamide coenzyme (R01492, EC 2.5.1.17). Catalysed by cob(I)alamin adenosyltransferase: LPA45_14330; cob(I)alamin adenosyltransferase: cobO.
3-(4-Hydroxyphenyl)pyruvate => Homogentisate. 3-(4-Hydroxyphenyl)pyruvate + Oxygen <=> Homogentisate + CO2 (R02521, EC 1.13.11.27). Catalysed by 4-hydroxyphenylpyruvate dioxygenase: hppD (LPA45_21645), LPA45_29470.
L-Cysteine => [Enzyme]-S-sulfanylcysteine. [Enzyme]-cysteine + L-Cysteine <=> [Enzyme]-S-sulfanylcysteine + L-Alanine (R07460, EC 2.8.1.7). Catalysed by cysteine desulfurase: LPA45_05320, LPA45_23570.
7,8-Dihydrobiopterin => Tetrahydrobiopterin. Tetrahydrobiopterin + NADP+ <=> 7,8-Dihydrobiopterin + NADPH + H+ (R11765, EC 1.5.1.3). Catalysed by dihydrofolate reductase: LPA45_12450.
THF-polyglutamate <=> THF-polyglutamate. ATP + THF-polyglutamate(n) + L-Glutamate <=> ADP + Orthophosphate + THF-polyglutamate(n+1) (R04241, EC 6.3.2.17). Catalysed by dihydrofolate synthase / folylpolyglutamate synthase: folC.

[Other genes on the map]
LPA45_27185: SCP2 sterol-binding domain-containing protein [K24843]

[Modules complete in this genome]
Tetrahydrofolate biosynthesis, GTP => THF (M00126)
Adenine ribonucleotide biosynthesis, IMP => ADP,ATP (M00049)
Pyrimidine ribonucleotide biosynthesis, UMP => UDP/UTP,CDP/CTP (M00052)
NAD biosynthesis, aspartate => quinolinate => NAD (M00115)
Glutathione biosynthesis, glutamate => glutathione (M00118)
Cobalamin biosynthesis, cobyrinate a,c-diamide => cobalamin (M00122)
Biotin biosynthesis, pimeloyl-ACP/CoA => biotin (M00123)
Lipoic acid biosynthesis, plants and bacteria, octanoyl-ACP => dihydrolipoyl-E2/H (M00881)
Molybdenum cofactor biosynthesis, GTP => molybdenum cofactor (M00880)
Ubiquinone biosynthesis, O2-independent, prokaryotes, chorismate (+ polyprenyl-PP) => ubiquinol (M00989)
